Pathway: Metabolic pathways - Dyadobacter pollutisoli (part 6 of 7)
KEGG pathway dpf01100
Organism: Dyadobacter pollutisoli (Prokaryotes > Bacteria > Bacteroidota > Dyadobacter)
Derived from the reference map by orthology, which does not show that the pathway is active here.

## Further reactions
  D-Fructose <=> D-Fructose 6-phosphate. ATP + D-Fructose <=> ADP + D-Fructose 6-phosphate (R00760, EC 2.7.1.4). Catalysed by fructokinase: ON006_02430, ON006_07850.
  D-Fructose 1-phosphate <=> Glycerone phosphate. D-Fructose 1-phosphate <=> Glycerone phosphate + D-Glyceraldehyde (R02568, EC 4.1.2.13). Catalysed by fructose-bisphosphate aldolase, class II: ON006_02315, fbaA.
  alpha-D-Glucose <=> beta-D-Glucose (R01602, EC 5.1.3.3). Catalysed by aldose 1-epimerase: ON006_12540, ON006_18390, ON006_31330.
  beta-D-Glucose <=> beta-D-Glucose 6-phosphate. ATP + beta-D-Glucose <=> ADP + beta-D-Glucose 6-phosphate (R01600, EC 2.7.1.2). Catalysed by glucokinase: ON006_25975, ON006_28290.
  CTP <=> CMP. CTP + H2O <=> CMP + Diphosphate (R00515, EC 3.6.1.-). Catalysed by nucleoside triphosphate pyrophosphatase: ON006_16325.
  CMP <=> Cytidine. CMP + H2O <=> Cytidine + Orthophosphate (R00511, EC 3.1.3.5). Catalysed by 5'-nucleotidase: ON006_07435; 5'/3'-nucleotidase: surE.
  Uridine <=> Uracil. Uridine + H2O <=> Uracil + D-Ribose (R01080, EC 3.2.2.3, 3.2.2.8). Catalysed by pyrimidine-specific ribonucleoside hydrolase: ON006_14135.
  Cytidine <=> Cytosine. Cytidine + H2O <=> Cytosine + D-Ribose (R02137, EC 3.2.2.8). Catalysed by pyrimidine-specific ribonucleoside hydrolase: ON006_14135.
  CMP <=> Cytidine. ATP + Cytidine <=> ADP + CMP (R00513, EC 2.7.1.48). Catalysed by uridine kinase: ON006_29365.
  CMP <=> Cytidine. UTP + Cytidine <=> UDP + CMP (R00516). Catalysed by uridine kinase: ON006_29365.
  CMP <=> Cytidine. GTP + Cytidine <=> GDP + CMP (R00517, EC 2.7.1.48). Catalysed by uridine kinase: ON006_29365.
  CMP <=> Cytidine. dATP + Cytidine <=> dADP + CMP (R01548). Catalysed by uridine kinase: ON006_29365.
  CMP <=> Cytidine. dGTP + Cytidine <=> dGDP + CMP (R02091). Catalysed by uridine kinase: ON006_29365.
  CMP <=> Cytidine. dCTP + Cytidine <=> dCDP + CMP (R02371). Catalysed by uridine kinase: ON006_29365.
  CMP <=> Cytidine. dUTP + Cytidine <=> dUDP + CMP (R02372). Catalysed by uridine kinase: ON006_29365.
  CDP <=> CMP. ATP + CMP <=> ADP + CDP (R00512, EC 2.7.4.25). Catalysed by CMP/dCMP kinase: cmk (ON006_02600).
  dUMP <=> dCMP. dCMP + H2O <=> dUMP + Ammonia (R01663, EC 3.5.4.12). Catalysed by dCMP deaminase: ON006_09935.
  D-Lysine <=> 6-Amino-2-oxohexanoate. D-Lysine + 2-Oxo acid <=> 6-Amino-2-oxohexanoate + D-Amino acid (R02851, EC 2.6.1.21). Catalysed by D-alanine transaminase: ON006_23950.
  Cadaverine <=> 5-Aminopentanal. Cadaverine + H2O + Oxygen <=> 5-Aminopentanal + Ammonia + Hydrogen peroxide (R06740, EC 1.4.3.21). Catalysed by primary-amine oxidase: ON006_01530, ON006_05330.
  L-Serine <=> D-Serine (R00589, EC 5.1.1.10). Catalysed by amino-acid racemase: ON006_27675.
  L-Serine <=> Dehydroalanine. L-Serine <=> Dehydroalanine + H2O (R00590, EC 4.3.1.17). Catalysed by L-serine dehydratase: ON006_02650.
  L-Serine <=> 5,10-Methylenetetrahydromethanopterin. L-Serine + 5,6,7,8-Tetrahydromethanopterin <=> 5,10-Methylenetetrahydromethanopterin + Glycine + H2O (R09099, EC 2.1.2.1). Catalysed by glycine hydroxymethyltransferase: ON006_25160.
  D-Glycerate <=> 2-Hydroxy-3-oxopropanoate. D-Glycerate + NAD+ <=> 2-Hydroxy-3-oxopropanoate + NADH + H+ (R01745, EC 1.1.1.60). Catalysed by 2-hydroxy-3-oxopropionate reductase: ON006_08725.
  D-Glycerate <=> 2-Hydroxy-3-oxopropanoate. D-Glycerate + NADP+ <=> 2-Hydroxy-3-oxopropanoate + NADPH + H+ (R01747, EC 1.1.1.60). Catalysed by 2-hydroxy-3-oxopropionate reductase: ON006_08725.
  Chitin <=> N-Acetyl-D-glucosamine. Chitin + H2O <=> N-Acetyl-D-glucosamine + Chitin (R01206, EC 3.2.1.14). Catalysed by chitinase: ON006_07075, ON006_21045.
  Chitin <=> Chitobiose. Chitin + H2O <=> Chitobiose + Chitin (R02334, EC 3.2.1.14). Catalysed by chitinase: ON006_07075, ON006_21045.
  Chitobiose <=> N-Acetyl-D-glucosamine. Chitobiose + H2O <=> 2 N-Acetyl-D-glucosamine (R00022, EC 3.2.1.52). Catalysed by hexosaminidase: ON006_21600, ON006_28285.
  Uroporphyrinogen I <=> Coproporphyrinogen I. Uroporphyrinogen I <=> Coproporphyrinogen I + 4 CO2 (R04972, EC 4.1.1.37). Catalysed by uroporphyrinogen decarboxylase: hemE.
  Protoporphyrin <=> Magnesium protoporphyrin. ATP + Protoporphyrin + Magnesium cation + H2O <=> ADP + Orthophosphate + Magnesium protoporphyrin + 2 H+ (R03877, EC 6.6.1.1). Catalysed by magnesium chelatase subunit D: family; magnesium chelatase subunit I: ON006_02900.
  Heme <=> Heme O. Heme + H2O + trans,trans-Farnesyl diphosphate <=> Heme O + Diphosphate (R07411, EC 2.5.1.141). Catalysed by heme o synthase: cyoE (ON006_23245).
  Heme O <=> Heme A. Heme O + H2O + 2 Acceptor <=> Heme A + 2 Reduced acceptor (R07412, EC 1.17.99.9). Catalysed by heme a synthase: ON006_23250.
  Hydroxyproline <=> L-1-Pyrroline-3-hydroxy-5-carboxylate. Hydroxyproline + NAD+ <=> L-1-Pyrroline-3-hydroxy-5-carboxylate + NADH + H+ (R03291, EC 1.5.1.2). Catalysed by pyrroline-5-carboxylate reductase: proC.
  Hydroxyproline <=> L-1-Pyrroline-3-hydroxy-5-carboxylate. Hydroxyproline + NADP+ <=> L-1-Pyrroline-3-hydroxy-5-carboxylate + NADPH + H+ (R03293, EC 1.5.1.2). Catalysed by pyrroline-5-carboxylate reductase: proC.
  alpha-D-Ribose 1-phosphate <=> D-Ribose 5-phosphate (R01057, EC 5.4.2.2). Catalysed by phosphoglucomutase: ON006_18900.
  UMP <=> UTP. UTP + H2O <=> UMP + Diphosphate (R00662, EC 3.6.1.-). Catalysed by nucleoside triphosphate pyrophosphatase: ON006_16325.
  UMP <=> Uridine. UMP + H2O <=> Uridine + Orthophosphate (R00963, EC 3.1.3.5). Catalysed by 5'-nucleotidase: ON006_07435; 5'/3'-nucleotidase: surE.
  UMP <=> Uracil. UMP + Diphosphate <=> Uracil + 5-Phospho-alpha-D-ribose 1-diphosphate (R00966, EC 2.4.2.9). Catalysed by uracil phosphoribosyltransferase: upp (ON006_25570); pyrimidine operon attenuation protein / uracil phosphoribosyltransferase: pyrR (ON006_17695), ON006_30235.
  UMP <=> Uridine. UTP + Uridine <=> UDP + UMP (R00967). Catalysed by uridine kinase: ON006_29365.
  UMP <=> Uridine. GTP + Uridine <=> GDP + UMP (R00968, EC 2.7.1.48). Catalysed by uridine kinase: ON006_29365.
  UMP <=> Uridine. ITP + Uridine <=> IDP + UMP (R00970). Catalysed by uridine kinase: ON006_29365.
  UMP <=> Uridine. dGTP + Uridine <=> dGDP + UMP (R01880). Catalysed by uridine kinase: ON006_29365.
  UMP <=> Uridine. dTTP + Uridine <=> dTDP + UMP (R02097). Catalysed by uridine kinase: ON006_29365.
  UMP <=> Uridine. dCTP + Uridine <=> dCDP + UMP (R02327). Catalysed by uridine kinase: ON006_29365.
  UMP <=> Uridine. dUTP + Uridine <=> dUDP + UMP (R02332). Catalysed by uridine kinase: ON006_29365.
  Thiamin diphosphate <=> Thiamin monophosphate. Thiamin diphosphate + H2O <=> Thiamin monophosphate + Orthophosphate (R00615, EC 3.6.1.-). Catalysed by ribosome biogenesis GTPase / thiamine phosphate phosphatase: rsgA.
  Thiamin diphosphate <=> Thiamin triphosphate. Thiamin diphosphate + ADP <=> Thiamin triphosphate + AMP (R11319, EC 2.7.4.3). Catalysed by adenylate kinase: ON006_26710.
  1-Phosphatidyl-D-myo-inositol <=> Inositol 1-phosphate. 1-Phosphatidyl-D-myo-inositol + H2O <=> Inositol 1-phosphate + 1,2-Diacyl-sn-glycerol (R03332, EC 3.1.4.3). Catalysed by phospholipase C: ON006_08645, ON006_10845, ON006_12645.
  Inositol 1-phosphate <=> myo-Inositol. Inositol 1-phosphate + H2O <=> myo-Inositol + Orthophosphate (R01185, EC 3.1.3.25). Catalysed by myo-inositol-1(or 4)-monophosphatase: ON006_18605.
  myo-Inositol <=> 2,4,6/3,5-Pentahydroxycyclohexanone. myo-Inositol + NAD+ <=> 2,4,6/3,5-Pentahydroxycyclohexanone + NADH + H+ (R01183, EC 1.1.1.18). Catalysed by myo-inositol 2-dehydrogenase / D-chiro-inositol 1-dehydrogenase: iolG (ON006_02325), ON006_26595.
  2,4,6/3,5-Pentahydroxycyclohexanone <=> 3D-3,5/4-Trihydroxycyclohexane-1,2-dione. 2,4,6/3,5-Pentahydroxycyclohexanone <=> 3D-3,5/4-Trihydroxycyclohexane-1,2-dione + H2O (R02782, EC 4.2.1.44). Catalysed by inosose dehydratase: ON006_02160, iolE (ON006_02305).
  3D-3,5/4-Trihydroxycyclohexane-1,2-dione <=> 5-Deoxy-D-glucuronate. 3D-3,5/4-Trihydroxycyclohexane-1,2-dione + H2O <=> 5-Deoxy-D-glucuronate (R08603, EC 3.7.1.22). Catalysed by 3D-(3,5/4)-trihydroxycyclohexane-1,2-dione acylhydrolase (decyclizing): iolD (ON006_02310).
  5-Deoxy-D-glucuronate <=> 2-Deoxy-5-keto-D-gluconic acid (R08503, EC 5.3.1.30). Catalysed by 5-deoxy-glucuronate isomerase: iolB (ON006_02340).
  Menaquinone <=> Menaquinol. Menaquinone + H+ + NADH <=> Menaquinol + NAD+ (R02964, EC 1.6.5.2). Catalysed by NAD(P)H dehydrogenase (quinone): ON006_00640.
  2-Polyprenyl-6-methoxy-1,4-benzoquinone <=> 2-Polyprenyl-3-methyl-6-methoxy-1,4-benzoquinone. 2-Polyprenyl-6-methoxy-1,4-benzoquinone + S-Adenosyl-L-methionine <=> 2-Polyprenyl-3-methyl-6-methoxy-1,4-benzoquinone + S-Adenosyl-L-homocysteine (R08774). Catalysed by demethylmenaquinone methyltransferase / 2-methoxy-6-polyprenyl-1,4-benzoquinol methylase: ubiE.
  Links Ubiquinol and Ubiquinone. 2 Ubiquinol + Oxygen + 4 H+ <=> 2 Ubiquinone + 2 H2O + 4 H+ (R11325, EC 7.1.1.7). Catalysed by cytochrome bd ubiquinol oxidase subunit I: ON006_02035; cytochrome bd ubiquinol oxidase subunit II: ON006_02030.
  meso-2,6-Diaminoheptanedioate <=> UDP-N-acetylmuramoyl-L-alanyl-gamma-D-glutamyl-meso-2,6-diaminopimelate. ATP + UDP-N-acetylmuramoyl-L-alanyl-D-glutamate + meso-2,6-Diaminoheptanedioate <=> ADP + Orthophosphate + UDP-N-acetylmuramoyl-L-alanyl-gamma-D-glutamyl-meso-2,6-diaminopimelate (R02788, EC 6.3.2.13). Catalysed by UDP-N-acetylmuramoyl-L-alanyl-D-glutamate--2,6-diaminopimelate ligase: ON006_24160.
  UDP-N-acetylmuramoyl-L-alanyl-gamma-D-glutamyl-meso-2,6-diaminopimelate <=> UDP-N-acetylmuramoyl-L-alanyl-D-glutamyl-6-carboxy-L-lysyl-D-alanyl-D-alanine. ATP + UDP-N-acetylmuramoyl-L-alanyl-gamma-D-glutamyl-meso-2,6-diaminopimelate + D-Alanyl-D-alanine <=> ADP + Orthophosphate + UDP-N-acetylmuramoyl-L-alanyl-D-glutamyl-6-carboxy-L-lysyl-D-alanyl-D-alanine (R04617, EC 6.3.2.10). Catalysed by Alr-MurF fusion protein: ON006_18650; UDP-N-acetylmuramoyl-tripeptide--D-alanyl-D-alanine ligase: ON006_29270.
  UDP-N-acetylmuramoyl-L-alanyl-D-glutamyl-6-carboxy-L-lysyl-D-alanyl-D-alanine <=> Undecaprenyl-diphospho-N-acetylmuramoyl-L-alanyl-D-glutamyl-meso-2,6-diaminopimeloyl-D-alanyl-D-alanine. UDP-N-acetylmuramoyl-L-alanyl-D-glutamyl-6-carboxy-L-lysyl-D-alanyl-D-alanine + di-trans,poly-cis-Undecaprenyl phosphate <=> UMP + Undecaprenyl-diphospho-N-acetylmuramoyl-L-alanyl-D-glutamyl-meso-2,6-diaminopimeloyl-D-alanyl-D-alanine (R05630, EC 2.7.8.13). Catalysed by phospho-N-acetylmuramoyl-pentapeptide-transferase: mraY (ON006_24165).
  Undecaprenyl-diphospho-N-acetylmuramoyl-L-alanyl-D-glutamyl-meso-2,6-diaminopimeloyl-D-alanyl-D-alanine <=> Undecaprenyl-diphospho-N-acetylmuramoyl-(N-acetylglucosamine)-L-alanyl-D-glutamyl-meso-2,6-diaminopimeloyl-D-alanyl-D-alanine. Undecaprenyl-diphospho-N-acetylmuramoyl-L-alanyl-D-glutamyl-meso-2,6-diaminopimeloyl-D-alanyl-D-alanine + UDP-N-acetyl-alpha-D-glucosamine <=> Undecaprenyl-diphospho-N-acetylmuramoyl-(N-acetylglucosamine)-L-alanyl-D-glutamyl-meso-2,6-diaminopimeloyl-D-alanyl-D-alanine + UDP (R05032, EC 2.4.1.227). Catalysed by UDP-N-acetylglucosamine--N-acetylmuramyl-(pentapeptide) pyrophosphoryl-undecaprenol N-acetylglucosamine transferase: murG (ON006_23360).
  Sucrose <=> D-Glucose + D-Fructose. Sucrose + H2O <=> D-Fructose + D-Glucose (R00801, EC 3.2.1.20). Catalysed by alpha-glucosidase: ON006_09245, ON006_11630, ON006_13910, ON006_20430.
  Sucrose <=> D-Fructose. Sucrose + Amylose <=> D-Fructose + Amylose (R01823, EC 2.4.1.4). Catalysed by amylosucrase: ON006_29160.
  alpha,alpha-Trehalose <=> D-Glucose. alpha,alpha-Trehalose + H2O <=> 2 D-Glucose (R00010, EC 3.2.1.28). Catalysed by alpha,alpha-trehalase: treA (ON006_17665).
  UDP-glucose <=> alpha,alpha'-Trehalose 6-phosphate. UDP-glucose + alpha-D-Glucose 6-phosphate <=> UDP + alpha,alpha'-Trehalose 6-phosphate (R02737, EC 2.4.1.15). Catalysed by trehalose 6-phosphate synthase/phosphatase: ON006_03590, ON006_09695, ON006_13555.
  alpha,alpha'-Trehalose 6-phosphate <=> alpha,alpha-Trehalose. alpha,alpha'-Trehalose 6-phosphate + H2O <=> alpha,alpha-Trehalose + Orthophosphate (R02778, EC 3.1.3.12). Catalysed by trehalose 6-phosphate synthase/phosphatase: ON006_03590, ON006_09695, ON006_13555.
  Cellobiose <=> D-Glucose. Cellobiose + H2O <=> 2 D-Glucose (R00306, EC 3.2.1.21). Catalysed by beta-glucosidase: ON006_19230.
  Cellulose <=> Cellodextrin. Cellulose + H2O <=> Cellulose + Cellodextrin (R11307, EC 3.2.1.4). Catalysed by endoglucanase: ON006_02230, ON006_06020, ON006_07200.
  Cellodextrin <=> Cellobiose. Cellodextrin + (n-2) H2O <=> (n-2) D-Glucose + Cellobiose (R02887, EC 3.2.1.21). Catalysed by beta-glucosidase: ON006_19230.
  Cellodextrin <=> Cellobiose (R11308, EC 3.2.1.4). Catalysed by endoglucanase: ON006_02230, ON006_06020, ON006_07200.
  beta-D-Glucoside <=> D-Glucose. beta-D-Glucoside + H2O <=> D-Glucose + ROH (R03527, EC 3.2.1.21). Catalysed by beta-glucosidase: ON006_19230.
  D-Glucuronolactone <=> D-Glucarate. D-Glucuronolactone + NAD+ + 2 H2O <=> D-Glucarate + NADH + H+ (R02957, EC 1.2.1.3). Catalysed by aldehyde dehydrogenase (NAD+): ON006_15040.
  D-Glucarate <=> 5-Dehydro-4-deoxy-D-glucarate. D-Glucarate <=> 5-Dehydro-4-deoxy-D-glucarate + H2O (R02752, EC 4.2.1.40). Catalysed by glucarate dehydratase: ON006_08735.
  D-Glucarate <=> 2-Dehydro-3-deoxy-D-glucarate. D-Glucarate <=> 2-Dehydro-3-deoxy-D-glucarate + H2O (R08056, EC 4.2.1.40). Catalysed by glucarate dehydratase: ON006_08735.
  2-Dehydro-3-deoxy-L-arabinonate <=> 2,5-Dioxopentanoate. 2-Dehydro-3-deoxy-L-arabinonate <=> 2,5-Dioxopentanoate + H2O (R02278, EC 4.2.1.43). Catalysed by 2-keto-3-deoxy-L-arabinonate dehydratase: ON006_20665.
  L-Arabinonate <=> 2-Dehydro-3-deoxy-L-arabinonate. L-Arabinonate <=> 2-Dehydro-3-deoxy-L-arabinonate + H2O (R02522, EC 4.2.1.25). Catalysed by L-arabonate dehydrase: ON006_29450.
  L-Arabinose <=> L-Ribulose (R01761, EC 5.3.1.4). Catalysed by L-arabinose isomerase: ON006_15355, araA (ON006_16205).
  O-Succinyl-L-homoserine <=> L-Homocysteine. O-Succinyl-L-homoserine + Hydrogen sulfide <=> L-Homocysteine + Succinate (R01288, EC 2.5.1.-). Catalysed by O-succinylhomoserine sulfhydrylase: ON006_17360.
  Indole-3-acetaldehyde <=> Indole-3-acetate. Indole-3-acetaldehyde + NAD+ + H2O <=> Indole-3-acetate + NADH + H+ (R02678, EC 1.2.1.3). Catalysed by aldehyde dehydrogenase (NAD+): ON006_15040.
  (Indol-3-yl)acetamide <=> Indole-3-acetate. (Indol-3-yl)acetamide + H2O <=> Indole-3-acetate + Ammonia (R03096, EC 3.5.1.4). Catalysed by amidase: ON006_17060.
  3-Hydroxyanthranilate <=> Cinnavalininate. 2 3-Hydroxyanthranilate + 4 Oxygen <=> Cinnavalininate + 2 Superoxide + 2 Hydrogen peroxide + 2 H+ (R02670, EC 1.11.1.21). Catalysed by catalase-peroxidase: katG.
  Nicotinate D-ribonucleotide <=> Nicotinate. Nicotinate D-ribonucleotide + Diphosphate + ADP + Orthophosphate <=> Nicotinate + 5-Phospho-alpha-D-ribose 1-diphosphate + ATP + H2O + H+ (R01724, EC 6.3.4.21). Catalysed by nicotinate phosphoribosyltransferase: ON006_19035.
  Nicotinate D-ribonucleotide <=> Nicotinate D-ribonucleoside. Nicotinate D-ribonucleotide + H2O <=> Nicotinate D-ribonucleoside + Orthophosphate (R03346, EC 3.1.3.5). Catalysed by 5'-nucleotidase: ON006_07435; 5'/3'-nucleotidase: surE.
  NAD+ <=> NADP+. ATP + NAD+ <=> ADP + NADP+ (R00104, EC 2.7.1.23). Catalysed by NAD+ kinase: ON006_25610.
  NAD+ <=> Nicotinamide. NAD+ + Histone N6-acetyl-L-lysine + H2O <=> Nicotinamide + Histone-L-lysine + O-Acetyl-ADP-ribose + H+ (R10633, EC 2.3.1.286). Catalysed by NAD-dependent protein deacetylase/lipoamidase: ON006_10770.
  NAD+ <=> Nicotinamide. NAD+ + Protein N6-acetyl-L-lysine + H2O <=> Nicotinamide + Protein lysine + O-Acetyl-ADP-ribose + H+ (R10634, EC 2.3.1.286). Catalysed by NAD-dependent protein deacetylase/lipoamidase: ON006_10770.
  NAD+ <=> NADP+. NADPH + NAD+ + H+ <=> NADP+ + NADH + H+ (R13176, EC 7.1.1.1). Catalysed by proton-translocating NAD(P)+ transhydrogenase subunit alpha: ON006_04180, ON006_04185; proton-translocating NAD(P)+ transhydrogenase subunit beta: ON006_04190.
  dGDP <=> dGTP. dGTP + Pyruvate <=> dGDP + Phosphoenolpyruvate (R01858, EC 2.7.1.40). Catalysed by pyruvate kinase: pyk.
  dGDP <=> dGMP. ATP + dGMP <=> ADP + dGDP (R02090, EC 2.7.4.8). Catalysed by guanylate kinase: gmk.
  dCDP <=> dCMP. ATP + dCMP <=> ADP + dCDP (R01665, EC 2.7.4.25). Catalysed by CMP/dCMP kinase: cmk.
  1,4-beta-D-Mannan <=> D-Mannose. 1,4-beta-D-Mannan + (n-1) H2O <=> n D-Mannose (R01332, EC 3.2.1.78). Catalysed by mannan endo-1,4-beta-mannosidase: ON006_14430.
  L-Alanine <=> Pyruvate. L-Alanine + NAD+ + H2O <=> Pyruvate + Ammonia + NADH + H+ (R00396, EC 1.4.1.1). Catalysed by alanine dehydrogenase: ald (ON006_06765), ON006_18765.
  L-Alanine <=> D-Alanine (R00401, EC 5.1.1.1). Catalysed by Alr-MurF fusion protein: ON006_18650.
  2,3-Dihydroxytoluene <=> 2-Hydroxy-6-keto-2,4-heptadienoate. 2,3-Dihydroxytoluene + Oxygen <=> 2-Hydroxy-6-keto-2,4-heptadienoate (R04089, EC 1.13.11.2). Catalysed by catechol 2,3-dioxygenase: ON006_07215.
  L-Citrulline <=> L-Arginine. L-Arginine + H2O <=> L-Citrulline + Ammonia (R00552, EC 3.5.3.6). Catalysed by arginine deiminase: ON006_02735.
  4-Guanidinobutanamide <=> 4-Guanidinobutanoate. 4-Guanidinobutanamide + H2O <=> 4-Guanidinobutanoate + Ammonia (R03180, EC 3.5.1.4). Catalysed by amidase: ON006_17060.
  L-Arginine <=> D-Arginine (R00567, EC 5.1.1.10). Catalysed by amino-acid racemase: ON006_27675.
  D-Arginine <=> 5-Guanidino-2-oxopentanoate. D-Arginine + 2-Oxo acid <=> 5-Guanidino-2-oxopentanoate + D-Amino acid (R02924, EC 2.6.1.21). Catalysed by D-alanine transaminase: ON006_23950.
  Indole <=> L-Tryptophan. L-Serine + Indole <=> L-Tryptophan + H2O (R00674, EC 4.2.1.20). Catalysed by tryptophan synthase alpha chain: trpA; tryptophan synthase beta chain: trpB.
  3-Dehydroshikimate <=> Shikimate. Shikimate + PQQ <=> 3-Dehydroshikimate + PQQH2 (R02415, EC 1.1.5.8). Catalysed by quinate dehydrogenase (quinone): ON006_06260.
  Pyridoxal phosphate <=> Pyridoxamine phosphate. Pyridoxamine phosphate + H2O + Oxygen <=> Pyridoxal phosphate + Ammonia + Hydrogen peroxide (R00277, EC 1.4.3.5). Catalysed by pyridoxamine 5'-phosphate oxidase: pdxH.
  D-Gluconic acid <=> D-Glucono-1,5-lactone. D-Glucono-1,5-lactone + H2O <=> D-Gluconic acid (R01519, EC 3.1.1.17). Catalysed by gluconolactonase: ON006_16335, ON006_30650.
  D-Glucono-1,5-lactone <=> beta-D-Glucose. beta-D-Glucose + NAD+ <=> D-Glucono-1,5-lactone + NADH + H+ (R01520, EC 1.1.1.47). Catalysed by glucose 1-dehydrogenase: ON006_10860.
  D-Glucono-1,5-lactone <=> beta-D-Glucose. beta-D-Glucose + NADP+ <=> D-Glucono-1,5-lactone + NADPH + H+ (R01521, EC 1.1.1.47). Catalysed by glucose 1-dehydrogenase: ON006_10860.
  D-Glucono-1,5-lactone <=> D-Glucose. D-Glucose + Ubiquinone <=> D-Glucono-1,5-lactone + Ubiquinol (R06620, EC 1.1.5.2). Catalysed by quinoprotein glucose dehydrogenase: ON006_07345, ON006_09615, ON006_13870, ON006_18790, ON006_29970.
  D-Gluconic acid <=> 6-Phospho-D-gluconate. ATP + D-Gluconic acid <=> ADP + 6-Phospho-D-gluconate (R01737, EC 2.7.1.12). Catalysed by gluconokinase: ON006_19620.
  2-Dehydro-3-deoxy-D-gluconate <=> (4S)-4,6-Dihydroxy-2,5-dioxohexanoate. 2-Dehydro-3-deoxy-D-gluconate + NAD+ <=> (4S)-4,6-Dihydroxy-2,5-dioxohexanoate + NADH + H+ (R01542, EC 1.1.1.127). Catalysed by 2-dehydro-3-deoxy-D-gluconate 5-dehydrogenase: kduD (ON006_31230).
  Androsta-1,4-diene-3,17-dione <=> 9alpha-Hydroxyandrosta-1,4-diene-3,17-dione. Androsta-1,4-diene-3,17-dione + 2 Reduced ferredoxin + 2 H+ + Oxygen <=> 9alpha-Hydroxyandrosta-1,4-diene-3,17-dione + 2 Oxidized ferredoxin + H2O (R09860, EC 1.14.15.30). Catalysed by 3-ketosteroid 9alpha-monooxygenase subunit B: ON006_19175.
  Thymidine <=> dTMP. ATP + Thymidine <=> ADP + dTMP (R01567, EC 2.7.1.21). Catalysed by thymidine kinase: ON006_28640.
  dTTP <=> dTMP. dTTP + H2O <=> dTMP + Diphosphate (R11323, EC 3.6.1.-). Catalysed by nucleoside triphosphate pyrophosphatase: ON006_16325.
  Thymidine <=> dTMP. dTMP + H2O <=> Thymidine + Orthophosphate (R01569, EC 3.1.3.5). Catalysed by 5'-nucleotidase: ON006_07435; 5'/3'-nucleotidase: surE.
  3-Hydroxypimeloyl-CoA <=> 3-Oxopimeloyl-CoA. 3-Hydroxypimeloyl-CoA + NAD+ <=> 3-Oxopimeloyl-CoA + NADH + H+ (R05305, EC 1.1.1.35). Catalysed by 3-hydroxyacyl-CoA dehydrogenase: ON006_24130.
  3-Oxopimeloyl-CoA <=> Glutaryl-CoA. 3-Oxopimeloyl-CoA + CoA <=> Glutaryl-CoA + Acetyl-CoA (R05586, EC 2.3.1.16). Catalysed by acetyl-CoA acyltransferase: ON006_23980.
  Biotin <=> Biotinyl-5'-AMP. ATP + Biotin <=> Diphosphate + Biotinyl-5'-AMP (R01074, EC 6.3.4.15). Catalysed by BirA family transcriptional regulator, biotin operon repressor / biotin---[acetyl-CoA-carboxylase] ligase: ON006_18375.
  Biotinyl-5'-AMP <=> Holo-[carboxylase]. Biotinyl-5'-AMP + Apo-[carboxylase] <=> AMP + Holo-[carboxylase] (R05145, EC 6.3.4.15). Catalysed by BirA family transcriptional regulator, biotin operon repressor / biotin---[acetyl-CoA-carboxylase] ligase: ON006_18375.
  Urea <=> HCO3-. Urea + 2 H2O <=> HCO3- + 2 Ammonia (R13420, EC 3.5.1.5). Catalysed by urease subunit alpha: ureC (ON006_13700); urease subunit beta: ureB (ON006_13705); urease subunit gamma: ureA (ON006_13710).
  HCO3- <=> CO2. HCO3- + H+ <=> CO2 + H2O (R10092, EC 4.2.1.1). Catalysed by carbonic anhydrase: ON006_03620, can (ON006_30185), can (ON006_30805).
  Starch <=> Dextrin. Starch <=> Dextrin + Maltose (R02112, EC 3.2.1.1). Catalysed by alpha-amylase: ON006_16330; maltose alpha-D-glucosyltransferase / alpha-amylase: ON006_14590.
  Maltodextrin <=> Maltose. Maltodextrin + H2O <=> Maltose (R11262, EC 3.2.1.1). Catalysed by alpha-amylase: ON006_16330; maltose alpha-D-glucosyltransferase / alpha-amylase: ON006_14590.
  Maltose <=> D-Glucose. Maltose + H2O <=> 2 D-Glucose (R00028, EC 3.2.1.20). Catalysed by alpha-glucosidase: ON006_09245, ON006_11630, ON006_13910, ON006_20430.
  Maltose <=> D-Glucose. Maltose + Orthophosphate <=> D-Glucose + beta-D-Glucose 1-phosphate (R01555, EC 2.4.1.8). Catalysed by maltose phosphorylase: ON006_31770.
  Maltose <=> alpha,alpha-Trehalose (R01557, EC 5.4.99.16). Catalysed by maltose alpha-D-glucosyltransferase / alpha-amylase: ON006_14590.
  Tetrahydrobiopterin <=> 4a-Hydroxytetrahydrobiopterin. L-Phenylalanine + Tetrahydrobiopterin + Oxygen <=> L-Tyrosine + 4a-Hydroxytetrahydrobiopterin (R07211, EC 1.14.16.1). Catalysed by phenylalanine-4-hydroxylase: phhA.
  4a-Hydroxytetrahydrobiopterin <=> Dihydrobiopterin. 4a-Hydroxytetrahydrobiopterin <=> Dihydrobiopterin + H2O (R04734, EC 4.2.1.96). Catalysed by 4a-hydroxytetrahydrobiopterin dehydratase: ON006_18590.
  Tetrahydrobiopterin <=> 7,8-Dihydrobiopterin. Tetrahydrobiopterin + NADP+ <=> 7,8-Dihydrobiopterin + NADPH + H+ (R11765, EC 1.5.1.3). Catalysed by dihydrofolate reductase: ON006_19580, ON006_27985.
  O-Acetyl-L-serine <=> S-Sulfo-L-cysteine. O-Acetyl-L-serine + Thiosulfate <=> S-Sulfo-L-cysteine + Acetate (R03132, EC 2.5.1.144). Catalysed by S-sulfo-L-cysteine synthase (O-acetyl-L-serine-dependent): cysM (ON006_21935).
  Naringenin <=> Naringenin 7-O-beta-D-glucoside. Naringenin 7-O-beta-D-glucoside + H2O <=> Naringenin + beta-D-Glucose (R13081, EC 3.2.1.21). Catalysed by beta-glucosidase: ON006_19230.
  Tyramine <=> 4-Hydroxyphenylacetaldehyde. Tyramine + H2O + Oxygen <=> 4-Hydroxyphenylacetaldehyde + Ammonia + Hydrogen peroxide (R02382, EC 1.4.3.21). Catalysed by primary-amine oxidase: ON006_01530, ON006_05330.
  1,3-Diaminopropane <=> 3-Aminopropanal. 1,3-Diaminopropane + Oxygen + H2O <=> 3-Aminopropanal + Ammonia + Hydrogen peroxide (R03139, EC 1.4.3.21). Catalysed by primary-amine oxidase: ON006_01530, ON006_05330.
  (S)-4-Hydroxymandelonitrile <=> Dhurrin. Dhurrin + H2O <=> (S)-4-Hydroxymandelonitrile + beta-D-Glucose (R10035, EC 3.2.1.21). Catalysed by beta-glucosidase: ON006_19230.
  3-Dehydrosphinganine <=> Oxidized ceramide. 3-Dehydrosphinganine + Acyl-CoA <=> Oxidized ceramide + CoA (R13552, EC 2.3.1.-). Catalysed by bacterial ceramide synthase: ON006_17015.
  N-Acylsphingosine <=> Glucosylceramide. Glucosylceramide + H2O <=> D-Glucose + N-Acylsphingosine (R01498, EC 3.2.1.45). Catalysed by glucosylceramidase: ON006_07670.
  Galactosylceramide <=> GM4. Galactosylceramide + N-Acetylneuraminate <=> GM4 + H2O (R04018, EC 3.2.1.18). Catalysed by sialidase-1: ON006_03350.
  L-Ribulose 5-phosphate <=> L-Ribulose. ATP + L-Ribulose <=> ADP + L-Ribulose 5-phosphate (R02439, EC 2.7.1.16). Catalysed by L-ribulokinase: ON006_16210.
  Formaldehyde <=> Formate. Formaldehyde + NAD+ + H2O <=> Formate + NADH + H+ (R00604, EC 1.2.1.46). Catalysed by glutathione-independent formaldehyde dehydrogenase: fdhA (ON006_06385).
  Molybdoenzyme molybdenum cofactor <=> Guanylyl molybdenum cofactor. Molybdoenzyme molybdenum cofactor + GTP <=> Guanylyl molybdenum cofactor + Diphosphate (R11581, EC 2.7.7.77). Catalysed by molybdenum cofactor guanylyltransferase: ON006_17630.
  Molybdoenzyme molybdenum cofactor <=> Cytidylyl molybdenum cofactor. Molybdoenzyme molybdenum cofactor + CTP <=> Cytidylyl molybdenum cofactor + Diphosphate (R11582, EC 2.7.7.76). Catalysed by molybdenum cofactor cytidylyltransferase: ON006_00075.
  Dopamine <=> 3,4-Dihydroxyphenylacetaldehyde. Dopamine + H2O + Oxygen <=> 3,4-Dihydroxyphenylacetaldehyde + Ammonia + Hydrogen peroxide (R04300, EC 1.4.3.21). Catalysed by primary-amine oxidase: ON006_01530, ON006_05330.
  5-Oxoproline <=> L-Glutamate. ATP + 5-Oxoproline + 2 H2O <=> ADP + Orthophosphate + L-Glutamate (R00251, EC 3.5.2.9). Catalysed by 5-oxoprolinase (ATP-hydrolysing): ON006_28095.
  Propanoate <=> Propanoyl-CoA. ATP + Propanoate + CoA <=> AMP + Diphosphate + Propanoyl-CoA (R00925, EC 6.2.1.1). Catalysed by acetyl-CoA synthetase: acs.
  Propanoate <=> Propanoyl phosphate. ATP + Propanoate <=> ADP + Propanoyl phosphate (R01353, EC 2.7.2.1). Catalysed by acetate kinase: ON006_05815.
  D-Tagatose 6-phosphate <=> D-Tagatose 1,6-bisphosphate. D-Tagatose 6-phosphate + ATP <=> D-Tagatose 1,6-bisphosphate + ADP (R03236, EC 2.7.1.11). Catalysed by 6-phosphofructokinase 1: pfkA; 6-phosphofructokinase 2: ON006_29490.
  D-Tagatose 6-phosphate <=> D-Tagatose 1,6-bisphosphate. CTP + D-Tagatose 6-phosphate <=> CDP + D-Tagatose 1,6-bisphosphate (R03237, EC 2.7.1.11). Catalysed by 6-phosphofructokinase 1: pfkA; 6-phosphofructokinase 2: ON006_29490.
  D-Tagatose 6-phosphate <=> D-Tagatose 1,6-bisphosphate. UTP + D-Tagatose 6-phosphate <=> UDP + D-Tagatose 1,6-bisphosphate (R03238, EC 2.7.1.11). Catalysed by 6-phosphofructokinase 1: pfkA; 6-phosphofructokinase 2: ON006_29490.
  D-Tagatose 6-phosphate <=> D-Tagatose 1,6-bisphosphate. ITP + D-Tagatose 6-phosphate <=> IDP + D-Tagatose 1,6-bisphosphate (R03239, EC 2.7.1.11). Catalysed by 6-phosphofructokinase 1: pfkA; 6-phosphofructokinase 2: ON006_29490.
  myo-Inositol 4-phosphate <=> myo-Inositol. myo-Inositol 4-phosphate + H2O <=> myo-Inositol + Orthophosphate (R01186, EC 3.1.3.25). Catalysed by myo-inositol-1(or 4)-monophosphatase: ON006_18605.
  Agmatine <=> N-Carbamoylputrescine. Agmatine + H2O <=> N-Carbamoylputrescine + Ammonia (R01416, EC 3.5.3.12). Catalysed by agmatine deiminase: ON006_17445.
  N-Carbamoylputrescine <=> Putrescine. N-Carbamoylputrescine + H2O <=> Putrescine + CO2 + Ammonia (R01152, EC 3.5.1.53). Catalysed by N-carbamoylputrescine amidase: ON006_17410.
  4-Aminobutyraldehyde <=> 4-Aminobutanoate. 4-Aminobutyraldehyde + NADP+ + H2O <=> 4-Aminobutanoate + NADPH + H+ (R01986, EC 1.2.1.3). Catalysed by aldehyde dehydrogenase (NAD+): ON006_15040.
  4-Aminobutyraldehyde <=> 4-Aminobutanoate. 4-Aminobutyraldehyde + NAD+ + H2O <=> 4-Aminobutanoate + NADH + H+ (R02549, EC 1.2.1.3). Catalysed by aldehyde dehydrogenase (NAD+): ON006_15040.
  N-Methylputrescine <=> 1-Methylpyrrolinium. N-Methylputrescine + Oxygen + H+ <=> 1-Methylpyrrolinium + Hydrogen peroxide + Ammonia (R04027, EC 1.4.3.21). Catalysed by primary-amine oxidase: ON006_01530, ON006_05330.
  Agmatine <=> N1-[(S)-3-amino-3-carboxypropyl]agmatine. N1-[(S)-3-amino-3-carboxypropyl]agmatine + NADP+ + H2O <=> Agmatine + L-Aspartate 4-semialdehyde + NADPH + H+ (R13291, EC 1.5.1.55). Catalysed by carboxyaminopropylagmatine dehydrogenase: ON006_31000.
  N1-[(S)-3-amino-3-carboxypropyl]agmatine <=> N1-(3-Aminopropyl)agmatine. N1-[(S)-3-amino-3-carboxypropyl]agmatine <=> N1-(3-Aminopropyl)agmatine + CO2 (R13284, EC 4.1.1.127). Catalysed by carboxyaminopropylagmatine decarboxylase: nspC (ON006_10460).
  3,4-Dihydroxymandelaldehyde <=> 3,4-Dihydroxyphenylethyleneglycol. 3,4-Dihydroxyphenylethyleneglycol + NAD+ <=> 3,4-Dihydroxymandelaldehyde + NADH + H+ (R04880, EC 1.1.1.1). Catalysed by alcohol dehydrogenase, propanol-preferring: ON006_04965, adhP.
  Creatinine <=> Creatine. Creatinine + H2O <=> Creatine (R01884, EC 3.5.2.10). Catalysed by creatinine amidohydrolase: ON006_20690.
  L-Glutamate 5-semialdehyde <=> L-Glutamate. L-Glutamate 5-semialdehyde + NAD+ + H2O <=> L-Glutamate + NADH + H+ (R00245, EC 1.2.1.88). Catalysed by 1-pyrroline-5-carboxylate dehydrogenase: pruA.
  3'-Phosphoadenylyl sulfate <=> Adenylyl sulfate. 3'-Phosphoadenylyl sulfate + H2O <=> Adenylyl sulfate + Orthophosphate (R00508, EC 3.1.3.7). Catalysed by 3'(2'), 5'-bisphosphate nucleotidase: cysQ (ON006_15645); bifunctional oligoribonuclease and PAP phosphatase NrnA: ON006_28560.
  D-Galactose <=> D-Tagatose (R13545, EC 5.3.1.4). Catalysed by L-arabinose isomerase: ON006_15355, araA.
  UDP-L-arabinose <=> UDP-L-arabinofuranose (R09009, EC 5.4.99.9). Catalysed by UDP-galactopyranose mutase: glf.
  Lactose <=> alpha-D-Glucose + D-Galactose. Lactose + H2O <=> alpha-D-Glucose + D-Galactose (R01678, EC 3.2.1.23). Catalysed by beta-galactosidase: ON006_01780, ON006_26950.
  Raffinose <=> Sucrose. Raffinose + H2O <=> D-Galactose + Sucrose (R01103, EC 3.2.1.22). Catalysed by alpha-galactosidase: ON006_30250.
  Melibiose <=> D-Glucose. Melibiose + H2O <=> D-Galactose + D-Glucose (R01101, EC 3.2.1.22). Catalysed by alpha-galactosidase: ON006_30250.
  D-Gal alpha 1->6D-Gal alpha 1->6D-Glucose <=> D-Galactose. D-Gal alpha 1->6D-Gal alpha 1->6D-Glucose + H2O <=> D-Galactose + Melibiose (R05549, EC 3.2.1.22). Catalysed by alpha-galactosidase: ON006_30250.
  Raffinose <=> Stachyose. Stachyose + H2O <=> Raffinose + D-Galactose (R03634, EC 3.2.1.22). Catalysed by alpha-galactosidase: ON006_30250.
  sn-Glycerol 3-phosphate <=> Glycerone phosphate. sn-Glycerol 3-phosphate + NAD+ <=> Glycerone phosphate + NADH + H+ (R00842, EC 1.1.1.94). Catalysed by glycerol-3-phosphate dehydrogenase (NAD(P)+): ON006_31105.
  sn-Glycerol 3-phosphate <=> Glycerone phosphate. sn-Glycerol 3-phosphate + NADP+ <=> Glycerone phosphate + NADPH + H+ (R00844, EC 1.1.1.94). Catalysed by glycerol-3-phosphate dehydrogenase (NAD(P)+): ON006_31105.
  sn-Glycerol 3-phosphate <=> Glycerol. ATP + Glycerol <=> ADP + sn-Glycerol 3-phosphate (R00847, EC 2.7.1.30). Catalysed by glycerol kinase: glpK (ON006_08355), glpK (ON006_25665).
  sn-Glycerol 3-phosphate <=> Glycerone phosphate. sn-Glycerol 3-phosphate + FAD <=> Glycerone phosphate + FADH2 (R00848, EC 1.1.5.3). Catalysed by glycerol-3-phosphate dehydrogenase: ON006_14265.
